Tyrosine metabolism in Staphylococcus aureus M1275
Subsystem of AGORA2 Staphylococcus aureus M1275, a genome-scale metabolic model of Staphylococcus aureus M1275, version 2.01. It holds 3 reactions and 4 genes.

- NAD+ + Prephenate -> 3-(4-hydroxyphenyl)pyruvate + CO2 + NADH in the cytosol. prephenate dehydrogenase (EC 1.3.1.12), encoded by 1169272.3.1314_15.peg.
- 2-Oxoglutarate + L-tyrosine <-> 3-(4-hydroxyphenyl)pyruvate + L-glutamate in the cytosol. Tyrosine Transaminase (EC 2.6.1.1, 2.6.1.5, 2.6.1.57, 2.6.1.9), encoded by 1169272.3.1884_21.peg or 1169272.3.703_17.peg.
- NADP+ + Prephenate -> 3-(4-hydroxyphenyl)pyruvate + CO2 + NADPH in the cytosol. PrephenateNADP+ oxidoreductase(decarboxylating) (EC 1.3.1.13), encoded by WWI_RS10710.